One subsystem of KBase model GCF_001558415.1, a genome-scale metabolic model of Vibrio fluvialis: 6 reactions and 8 genes.
The model file names no subsystems; reactions are grouped by the subsystem or pathway that their identifiers have in BiGG, VMH, KEGG or MetaCyc, so a group may be only a fragment of its pathway.

reaction | equation | compartment | EC | gene rule | PMID
Biotin synthase | S-Adenosyl-L-methionine + S + Dethiobiotin => L-Methionine + H+ + BIOT + 5'-Deoxyadenosine | cytosol | 2.8.1.6 | AL536_RS11890 | -
Biotin sulfoxide reductase | NADH + H+ + d-biotin d-sulfoxide <=> H2O + NAD + BIOT | cytosol | - | AL536_RS13925 | -
2C-methyl-D-erythritol 2,4 cyclodiphosphate dehydratase | NADH + H+ + 2-C-methyl-D-erythritol2-4-cyclodiphosphate => H2O + NAD + 1-Hydroxy-2-methyl-2-butenyl 4-diphosphate | cytosol | - | AL536_RS17100 | -
protoporphyrinogen oxidase (anaerobic) | 3 Fumarate + ProtoporphyrinogenIX <=> 3 Succinate + Protoporphyrin | cytosol | 1.3.3.4 | AL536_RS20415 | -
thiazole phosphate synthesis | ATP + L-Tyrosine + L-Cysteine + 1-deoxy-D-xylulose5-phosphate => H2O + CO2 + PPi + AMP + L-Alanine + 2 H+ + 4-Methyl-5--2-phosphoethyl-thiazole + 4-Hydroxy-benzylalcohol | cytosol | - | AL536_RS20495 and AL536_RS00075 and AL536_RS20485 and AL536_RS20490 | -
S-adenosylmethione:2-demethylmenaquinone methyltransferase | S-Adenosyl-L-methionine + 2-Demethylmenaquinone 8 => S-Adenosyl-homocysteine + H+ + Menaquinone 8 | cytosol | - | - | -

Subsystem: Cofactor and Prosthetic Group Biosynthesis